Cofactor and Prosthetic Group Biosynthesis in Dietzia alimentaria BP 27 1
Subsystem of EMBL GEMs Dietzia alimentaria BP 27 1, a genome-scale metabolic model of Dietzia alimentaria BP 27 1. It holds 98 reactions and 80 genes.
The model file names no subsystems; reactions are grouped by the subsystem or pathway that their identifiers have in BiGG, VMH, KEGG or MetaCyc, so a group may be only a fragment of its pathway.

1. 4-amino-4-deoxychorismate synthase, EC 2.6.1.85
   Chorismate + L-Glutamine -> 4-amino-4-deoxychorismate + L-Glutamate  (cytosol)
   Genes: WP_069389273.1 and WP_083249857.1

2. 4-aminobenzoate synthase, EC 4.1.3.38
   4-amino-4-deoxychorismate -> 4-Aminobenzoate + H+ + Pyruvate  (cytosol)
   Genes: WP_069388594.1 or WP_069389327.1

3. Dihydropteroate synthase, EC 2.5.1.15
   4-Aminobenzoate + 6-hydroxymethyl-dihydropterin pyrophosphate -> Dihydropteroate + Diphosphate  (cytosol)
   Genes: WP_083249608.1

4. Dihydrofolate synthase, EC 6.3.2.17
   ATP + Dihydropteroate + L-Glutamate -> ADP + 7,8-Dihydrofolate + H+ + Phosphate  (cytosol)
   Genes: WP_067719935.1

5. Dihydrofolate reductase, EC 1.5.1.3
   7,8-Dihydrofolate + H+ + NADPH <-> NADP+ + 5,6,7,8-Tetrahydrofolate  (cytosol)
   Genes: WP_069390301.1 or WP_083249490.1

6. 1-deoxy-D-xylulose 5-phosphate synthase, EC 2.2.1.7
   Glyceraldehyde 3-phosphate + H+ + Pyruvate -> CO2 + 1-deoxy-D-xylulose 5-phosphate  (cytosol)
   Genes: WP_069389078.1

7. 1-deoxy-D-xylulose reductoisomerase, EC 1.1.1.267
   1-deoxy-D-xylulose 5-phosphate + H+ + NADPH -> 2-C-methyl-D-erythritol 4-phosphate + NADP+  (cytosol)
   Genes: WP_083249682.1

8. 2-C-methyl-D-erythritol 4-phosphate cytidylyltransferase, EC 2.7.7.60
   2-C-methyl-D-erythritol 4-phosphate + CTP + H+ -> 4-(cytidine 5'-diphospho)-2-C-methyl-D-erythritol + Diphosphate  (cytosol)
   Genes: WP_069390415.1

9. 4-(cytidine 5'-diphospho)-2-C-methyl-D-erythritol kinase, EC 2.7.1.148
   4-(cytidine 5'-diphospho)-2-C-methyl-D-erythritol + ATP -> 2-phospho-4-(cytidine 5'-diphospho)-2-C-methyl-D-erythritol + ADP + H+  (cytosol)

10. 2-C-methyl-D-erythritol 2,4-cyclodiphosphate synthase, EC 4.6.1.12
   2-phospho-4-(cytidine 5'-diphospho)-2-C-methyl-D-erythritol -> 2-C-methyl-D-erythritol 2,4-cyclodiphosphate + CMP  (cytosol)
   Genes: WP_069390411.1

11. 2C-methyl-D-erythritol 2,4 cyclodiphosphate dehydratase
   2-C-methyl-D-erythritol 2,4-cyclodiphosphate + NADH -> 1-hydroxy-2-methyl-2-(E)-butenyl 4-diphosphate + H2O + NAD+  (cytosol)
   Genes: WP_082923994.1

12. 1-hydroxy-2-methyl-2-(E)-butenyl 4-diphosphate reductase (dmpp), EC 1.17.1.2
   H+ + 1-hydroxy-2-methyl-2-(E)-butenyl 4-diphosphate + NADH -> Dimethylallyl diphosphate + H2O + NAD+  (cytosol)
   Genes: WP_067714021.1 or WP_069390312.1

13. Dimethylallyltranstransferase, EC 2.5.1.1
   Dimethylallyl diphosphate + Isopentenyl diphosphate -> Geranyl diphosphate + Diphosphate  (cytosol)
   Genes: WP_067713742.1

14. Geranyltranstransferase, EC 2.5.1.10
   Geranyl diphosphate + Isopentenyl diphosphate -> Farnesyl diphosphate + Diphosphate  (cytosol)
   Genes: WP_067713742.1 or WP_069388863.1

15. Octaprenyl pyrophosphate synthase, EC 2.5.1.90
   Farnesyl diphosphate + 5 Isopentenyl diphosphate -> All-trans-Octaprenyl diphosphate + 5 Diphosphate  (cytosol)
   Genes: WP_067716856.1

16. 1,4-dihydroxy-2-naphthoate octaprenyltransferase
   1,4-Dihydroxy-2-naphthoate + All-trans-Octaprenyl diphosphate -> 2-Demethylmenaquinone 8 + CO2 + H+ + Diphosphate  (cytosol)
   Genes: WP_069389674.1

17. Isopentenyl-diphosphate D-isomerase, EC 5.3.3.2
   Isopentenyl diphosphate <-> Dimethylallyl diphosphate  (cytosol)
   Genes: WP_069390243.1

18. 1-hydroxy-2-methyl-2-(E)-butenyl 4-diphosphate reductase (ipdp), EC 1.17.1.2
   H+ + 1-hydroxy-2-methyl-2-(E)-butenyl 4-diphosphate + NADH -> H2O + Isopentenyl diphosphate + NAD+  (cytosol)
   Genes: WP_067714021.1 or WP_069390312.1

19. Pyridoxine 5'-phosphate synthase
   1-deoxy-D-xylulose 5-phosphate + NAD+ + O-Phospho-4-hydroxy-L-threonine -> CO2 + H+ + 2 H2O + NADH + Pyridoxine 5'-phosphate + Phosphate  (cytosol)

20. Pyridoxine 5'-phosphate oxidase, EC 1.4.3.5
   O2 + Pyridoxine 5'-phosphate -> Hydrogen peroxide + Pyridoxal 5'-phosphate  (cytosol)
   Genes: WP_082923705.1 or BFG51_RS17490 [WP_083249855_1]

21. Alanine transaminase
   L-Alanine + Pyridoxal 5'-phosphate -> Pyridoxamine 5'-phosphate + Pyruvate  (cytosol)

22. Hypothetical enyme, EC 3.1.3.74
   H2O + Pyridoxamine 5'-phosphate -> Phosphate + Pyridoxamine  (cytosol)

23. Pyridoxamine 5'-phosphate oxidase, EC 1.4.3.5
   H2O + O2 + Pyridoxamine 5'-phosphate -> Hydrogen peroxide + Ammonium + Pyridoxal 5'-phosphate  (cytosol)
   Genes: WP_082923705.1 or BFG51_RS17490 [WP_083249855_1]

24. Pyridoxal 5-phosphate phosphatase, EC 3.1.3.74
   H2O + Pyridoxal 5'-phosphate -> Phosphate + Pyridoxal  (cytosol)
   Genes: WP_069388725.1

25. Pyridoxal kinase, EC 2.7.1.35
   ATP + Pyridoxal -> ADP + H+ + Pyridoxal 5'-phosphate  (cytosol)

26. Thiazole phosphate synthesis
   ATP + L-Cysteine + 1-deoxy-D-xylulose 5-phosphate + L-Tyrosine -> 4-Methyl-5-(2-phosphoethyl)-thiazole + L-Alanine + AMP + CO2 + H+ + H2O + Diphosphate + 4-Hydroxy-benzyl alcohol  (cytosol)
   Genes: WP_069390433.1 or WP_083249766.1

27. Thiamine-phosphate diphosphorylase, EC 2.5.1.3
   2-Methyl-4-amino-5-hydroxymethylpyrimidine diphosphate + 4-Methyl-5-(2-phosphoethyl)-thiazole + H+ -> Diphosphate + Thiamin monophosphate  (cytosol)

28. Thiamine-phosphate kinase, EC 2.7.4.16
   ATP + Thiamin monophosphate -> ADP + Thiamine diphosphate  (cytosol)

29. Glutamyl-tRNA synthetase, EC 6.1.1.24
   ATP + L-Glutamate + TRNA (Glu) -> AMP + L-Glutamyl-tRNA(Glu) + Diphosphate  (cytosol)

30. Glutamyl-tRNA reductase, EC 1.2.1.70
   L-Glutamyl-tRNA(Glu) + H+ + NADPH -> L-Glutamate 1-semialdehyde + NADP+ + TRNA (Glu)  (cytosol)
   Genes: WP_069389759.1

31. Glutamate-1-semialdehyde aminotransferase, EC 5.4.3.8
   L-Glutamate 1-semialdehyde <-> 5-Amino-4-oxopentanoate  (cytosol)
   Genes: WP_069388627.1

32. Porphobilinogen synthase, EC 4.2.1.24
   2 5-Amino-4-oxopentanoate -> H+ + 2 H2O + Porphobilinogen  (cytosol)

33. Hydroxymethylbilane synthase, EC 4.3.1.8
   H2O + 4 Porphobilinogen -> Hydroxymethylbilane + 4 Ammonium  (cytosol)

34. Uroporphyrinogen-III synthase, EC 4.2.1.75
   Hydroxymethylbilane -> H2O + Uroporphyrinogen III  (cytosol)
   Genes: WP_069389606.1 or WP_083249737.1

35. Uroporphyrinogen methyltransferase, EC 2.1.1.107
   2 S-Adenosyl-L-methionine + Uroporphyrinogen III -> 2 S-Adenosyl-L-homocysteine + Dihydrosirohydrochlorin + H+  (cytosol)
   Genes: WP_069389851.1

36. Sirohydrochlorin dehydrogenase (NAD), EC 1.3.1.76
   Dihydrosirohydrochlorin + NAD+ -> H+ + NADH + Sirohydrochlorin  (cytosol)
   Genes: WP_069389851.1

37. Sirohydrochlorin ferrochelatase, EC 4.99.1.4
   Fe2+ + Sirohydrochlorin -> 3 H+ + Siroheme  (cytosol)
   Genes: WP_069389851.1

38. SHCHD3
   Dihydrosirohydrochlorin + NAD+ -> H+ + NADH + Sirohydrochlorin 2  (cytosol)
   Genes: WP_069389851.1

39. Uroporphyrinogen decarboxylase (uroporphyrinogen III), EC 4.1.1.37
   4 H+ + Uroporphyrinogen III -> 4 CO2 + Coproporphyrinogen III  (cytosol)

40. Coproporphyrinogen oxidase (O2 required), EC 1.3.3.3
   Coproporphyrinogen III + 2 H+ + O2 -> 2 CO2 + 2 H2O + Protoporphyrinogen IX  (cytosol)
   Genes: WP_069389697.1

41. Protoporphyrinogen oxidase (aerobic), EC 1.3.3.4
   1.5 O2 + Protoporphyrinogen IX -> 3 H2O + Protoporphyrin  (cytosol)
   Genes: WP_069389060.1

42. Ferrochelatase, EC 4.99.1.1
   Fe2+ + Protoporphyrin -> 2 H+ + Protoheme  (cytosol)
   Genes: WP_069390481.1

43. O-Phospho-4-hydroxy-L-threonine:2-oxoglutarate aminotransferase, EC 2.6.1.52
   L-Glutamate + 2-Oxo-3-hydroxy-4-phosphobutanoate <-> 2-Oxoglutarate + O-Phospho-4-hydroxy-L-threonine  (cytosol)
   Genes: WP_069389707.1

44. 4-Hydroxy-L-threonine synthase, EC 4.2.3.1
   H2O + O-Phospho-4-hydroxy-L-threonine -> 4-Hydroxy-L-threonine + Phosphate  (cytosol)
   Genes: WP_069389615.1

45. 4-Hydroxy-L-threonine kinase, EC 2.7.1
   4-Hydroxy-L-threonine + ATP -> ADP + H+ + O-Phospho-4-hydroxy-L-threonine  (cytosol)

46. 5-amino-6-(5-phosphoribosylamino)uracil reductase, EC 1.1.1.193
   5-Amino-6-(5'-phosphoribosylamino)uracil + H+ + NADPH -> 5-Amino-6-(5'-phosphoribitylamino)uracil + NADP+  (cytosol)
   Genes: BFG51_RS00315 [WP_069388413_1]

47. Pyrimidine phosphatase, EC 3.1.3.-
   5-Amino-6-(5'-phosphoribitylamino)uracil + H2O -> 4-(1-D-Ribitylamino)-5-aminouracil + Phosphate  (cytosol)

48. Riboflavin synthase, EC 2.5.1.78
   4-(1-D-Ribitylamino)-5-aminouracil + 3,4-dihydroxy-2-butanone 4-phosphate -> 6,7-Dimethyl-8-(1-D-ribityl)lumazine + 2 H2O + Phosphate  (cytosol)
   Genes: WP_069388786.1 and WP_069388788.1

49. Riboflavin synthase, EC 2.5.1.9
   2 6,7-Dimethyl-8-(1-D-ribityl)lumazine -> 4-(1-D-Ribitylamino)-5-aminouracil + Riboflavin  (cytosol)
   Genes: WP_069388786.1 and WP_069388788.1

50. Riboflavin kinase, EC 2.7.1.26
   ATP + Riboflavin -> ADP + FMN + H+  (cytosol)
   Genes: WP_069389064.1 or WP_069390066.1

51. FMN adenylyltransferase, EC 2.7.7.2
   ATP + FMN + H+ -> FAD + Diphosphate  (cytosol)
   Genes: WP_069389064.1

52. FMN reductase, EC 1.5.1.39
   FMN + H+ + NADPH -> Reduced FMN + NADP+  (cytosol)
   Genes: WP_069388633.1

53. Aspartate 1-decarboxylase, EC 4.1.1.15
   L-Aspartate + H+ -> Beta-Alanine + CO2  (cytosol)
   Genes: WP_067711586.1 or WP_083249472.1

54. Pantothenate synthase, EC 6.3.2.1
   Beta-Alanine + ATP + (R)-Pantoate -> AMP + H+ + (R)-Pantothenate + Diphosphate  (cytosol)
   Genes: WP_069388835.1

55. Pantothenate kinase, EC 2.7.1.33
   ATP + (R)-Pantothenate -> D-4'-Phosphopantothenate + ADP + H+  (cytosol)
   Genes: WP_067711588.1 or WP_069388860.1

56. L-aspartate oxidase, EC 1.4.3.16
   L-Aspartate + O2 -> H+ + Hydrogen peroxide + Iminoaspartate  (cytosol)

57. Quinolinate synthase, EC 2.5.1.72
   Dihydroxyacetone phosphate + Iminoaspartate -> 2 H2O + Phosphate + Quinolinate  (cytosol)
   Genes: WP_067713845.1

58. Nicotinate-nucleotide diphosphorylase (carboxylating), EC 2.4.2.19
   2 H+ + 5-Phospho-alpha-D-ribose 1-diphosphate + Quinolinate -> CO2 + Nicotinate D-ribonucleotide + Diphosphate  (cytosol)
   Genes: WP_067713848.1

59. Biotin synthase, EC 2.8.1.6
   Dethiobiotin + 2 Sulfur <-> Biotin + Hydrogen sulfide  (cytosol)

60. Cobinamide adenyltransferase, EC 2.5.1.17
   ATP + Cobinamide + H+ <-> Adenosyl cobinamide + Inorganic triphosphate  (cytosol)
   Genes: WP_069389480.1

61. Cob(I)alamin adenosyltransferase, EC 2.5.1.17
   ATP + Cob(I)alamin + H+ <-> Adenosylcobalamin + Inorganic triphosphate  (cytosol)
   Genes: WP_069389480.1

62. Cobinamide adenyltransferase
   ATP + Cobinamide + H2O -> Adenosyl cobinamide + Phosphate + Diphosphate  (cytosol)

63. Cob(I)alamin adenosyltransferase, EC 2.5.1.17
   ATP + Cob(I)alamin + H2O -> Adenosylcobalamin + Phosphate + Diphosphate  (cytosol)

64. 3,4-Dihydroxy-2-butanone-4-phosphate synthase, EC 4.1.99.12
   D-Ribulose 5-phosphate -> 3,4-dihydroxy-2-butanone 4-phosphate + Formate + H+  (cytosol)

65. Erythrose 4-phosphate dehydrogenase, EC 1.2.1.72
   D-Erythrose 4-phosphate + H2O + NAD+ <-> 4-Phospho-D-erythronate + 2 H+ + NADH  (cytosol)

66. Erythronate 4-phosphate (4per) dehydrogenase, EC 1.1.1.290
   4-Phospho-D-erythronate + NAD+ <-> H+ + NADH + 2-Oxo-3-hydroxy-4-phosphobutanoate  (cytosol)

67. GDP diphosphokinase, EC 2.7.6.5
   ATP + GDP -> AMP + H+ + Guanosine 3',5'-bis(diphosphate)  (cytosol)
   Genes: WP_067715507.1

68. Guanosine-3',5'-bis(diphosphate) 3'-diphosphatase, EC 3.1.7.2
   H2O + Guanosine 3',5'-bis(diphosphate) -> GDP + Diphosphate  (cytosol)
   Genes: WP_067715507.1

69. Glutathione oxidoreductase, EC 1.8.1.7
   Oxidized glutathione + H+ + NADPH <-> 2 Reduced glutathione + NADP+  (cytosol)
   Genes: WP_069390343.1

70. Formaldehyde glutathione ligase (spontaneous), EC 4.4.1.22
   Formaldehyde + Reduced glutathione <-> Hydroxymethylglutathione  (cytosol)
   Genes: none (spontaneous)

71. Formaldehyde dehydrogenase, EC 1.1.1, 1.1.1.284
   Hydroxymethylglutathione + NAD+ <-> S-Formylglutathione + H+ + NADH  (cytosol)
   Genes: WP_069388608.1 or WP_069389247.1

72. S-Formylglutathione hydralase, EC 3.1.2.12
   S-Formylglutathione + H2O -> Formate + Reduced glutathione + H+  (cytosol)
   Genes: WP_069388638.1 or WP_069389271.1

73. GTP cyclohydrolase I, EC 3.5.4.16
   GTP + H2O -> 2-Amino-4-hydroxy-6-(erythro-1,2,3-trihydroxypropyl)dihydropteridine triphosphate + Formate + H+  (cytosol)
   Genes: WP_069389722.1

74. Dihydroneopterin triphosphate pyrophosphatase, EC 3.6.1.67
   2-Amino-4-hydroxy-6-(erythro-1,2,3-trihydroxypropyl)dihydropteridine triphosphate + H2O -> Dihydroneopterin monophosphate + H+ + Diphosphate  (cytosol)
   Genes: WP_067714885.1 or WP_067716835.1 or WP_069389685.1 or WP_069390222.1 or WP_083249800.1

75. Dihydroneopterin monophosphate dephosphorylase, EC 3.6.1.-
   Dihydroneopterin monophosphate + H2O -> Dihydroneopterin + Phosphate  (cytosol)
   Genes: WP_067716835.1 or WP_069389685.1 or WP_083249591.1

76. Dihydroneopterin aldolase reversible, EC 4.1.2.25
   Dihydroneopterin <-> 6-hydroxymethyl dihydropterin + Glycolaldehyde  (cytosol)
   Genes: WP_069389588.1

77. 6-hydroxymethyl-dihydropterin pyrophosphokinase, EC 2.7.6.3
   6-hydroxymethyl dihydropterin + ATP -> 6-hydroxymethyl-dihydropterin pyrophosphate + AMP + H+  (cytosol)

78. GTP diphosphokinase, EC 2.7.6.5
   ATP + GTP -> AMP + Guanosine 3'-diphosphate 5'-triphosphate + H+  (cytosol)
   Genes: WP_069389872.1

79. Guanosine 3'-diphosphate 5'-triphosphate 3'-diphosphatase, EC 3.1.7.2
   Guanosine 3'-diphosphate 5'-triphosphate + H2O -> GTP + Diphosphate  (cytosol)
   Genes: WP_067715507.1

80. Hydroxymethylpyrimidine kinase (ATP), EC 2.7.1.49
   4-Amino-5-hydroxymethyl-2-methylpyrimidine + ATP -> 4-Amino-2-methyl-5-phosphomethylpyrimidine + ADP + H+  (cytosol)
   Genes: WP_069390176.1

81. Phosphomethylpyrimidine kinase, EC 2.7.4.7
   4-Amino-2-methyl-5-phosphomethylpyrimidine + ATP -> 2-Methyl-4-amino-5-hydroxymethylpyrimidine diphosphate + ADP  (cytosol)
   Genes: WP_069390176.1

82. Isochorismate synthase, EC 5.4.4.2
   Chorismate <-> Isochorismate  (cytosol)
   Genes: WP_069390250.1

83. 3-methyl-2-oxobutanoate hydroxymethyltransferase, EC 2.1.2.11
   3-Methyl-2-oxobutanoate + H2O + 5,10-Methylenetetrahydrofolate -> 2-Dehydropantoate + 5,6,7,8-Tetrahydrofolate  (cytosol)
   Genes: WP_067714199.1

84. 2-dehydropantoate 2-reductase, EC 1.1.1.169
   2-Dehydropantoate + H+ + NADPH -> NADP+ + (R)-Pantoate  (cytosol)
   Genes: WP_083249771.1

85. NAD diphosphatase, EC 3.6.1.9
   H2O + NAD+ -> AMP + 2 H+ + NMN  (cytosol)
   Genes: WP_069389667.1 or WP_083249454.1

86. Nicotinamide-nucleotide adenylyltransferase, EC 2.7.7.18
   ATP + H+ + NMN -> NAD+ + Diphosphate  (cytosol)

87. NMN nucleosidase, EC 3.2.2.14
   H2O + NMN -> H+ + Nicotinamide + Alpha-D-Ribose 5-phosphate  (cytosol)

88. Nicotinamidase, EC 3.5.1.19
   H2O + Nicotinamide -> Nicotinate + Ammonium  (cytosol)
   Genes: WP_069388541.1

89. Nicotinic acid mononucleotide pyrophosphorylase, EC 6.3.4.21
   ATP + H2O + Nicotinate + 5-Phospho-alpha-D-ribose 1-diphosphate -> ADP + Nicotinate D-ribonucleotide + Phosphate + Diphosphate  (cytosol)
   Genes: WP_067719906.1

90. NAD kinase, EC 2.7.1.23
   ATP + NAD+ -> ADP + H+ + NADP+  (cytosol)
   Genes: WP_069390226.1

91. NAD synthase (nh3), EC 6.3.1.5
   ATP + Deamino-NAD+ + Ammonium -> AMP + H+ + NAD+ + Diphosphate  (cytosol)
   Genes: WP_069388456.1 or WP_069388628.1

92. Phosphopantothenoylcysteine decarboxylase, EC 4.1.1.36
   N-((R)-4-Phosphopantothenoyl)-L-cysteine + H+ -> CO2 + Pantetheine 4'-phosphate  (cytosol)

93. Pantetheine-phosphate adenylyltransferase, EC 2.7.7.3
   ATP + H+ + Pantetheine 4'-phosphate -> Dephospho-CoA + Diphosphate  (cytosol)
   Genes: WP_067717556.1

94. Dephospho-CoA kinase, EC 2.7.1.24
   ATP + Dephospho-CoA -> ADP + CoA + H+  (cytosol)
   Genes: WP_067714027.1

95. Ribosylnicotinamide kinase, EC 2.7.1.22
   ATP + N Ribosylnicotinamide C11H15N2O5 -> ADP + H+ + NMN  (cytosol)
   Genes: WP_083249796.1

96. O-succinylbenzoate-CoA synthase, EC 4.2.1.113
   2-Succinyl-6-hydroxy-2,4-cyclohexadiene-1-carboxylate -> H2O + O-Succinylbenzoate  (cytosol)

97. O-succinylbenzoate-CoA ligase, EC 6.2.1.26
   ATP + CoA + O-Succinylbenzoate -> AMP + Diphosphate + O-Succinylbenzoyl-CoA  (cytosol)
   Genes: WP_069389786.1

98. Naphthoate synthase, EC 4.1.3.36
   O-Succinylbenzoyl-CoA -> CoA + 1,4-Dihydroxy-2-naphthoate  (cytosol)
   Genes: WP_069390162.1

Genes: WP_069389615.1, WP_069388594.1, WP_069389327.1, WP_069389273.1, WP_083249857.1, BFG51_RS00315, WP_067711586.1, WP_083249472.1, WP_069389480.1, WP_069389697.1, WP_069390301.1, WP_083249490.1, WP_067719935.1, WP_069389674.1, WP_069389588.1, WP_083249608.1, WP_067713742.1, WP_067714021.1, WP_069390312.1, WP_067716835.1, WP_069389685.1, WP_083249591.1, WP_067714885.1, WP_069390222.1, WP_083249800.1, WP_067714027.1, WP_083249771.1, WP_083249682.1, WP_069389078.1, WP_069388608.1, WP_069389247.1, WP_069390481.1, WP_069389064.1, WP_069388633.1, WP_069388627.1, WP_067715507.1, WP_069389759.1, WP_069388863.1, WP_069390343.1, WP_069389722.1, WP_069389872.1, WP_069390176.1, WP_069390250.1, WP_069390243.1, WP_082923994.1, WP_069390411.1, WP_069390415.1, WP_067714199.1, WP_069389667.1, WP_083249454.1, WP_069390226.1, WP_069388456.1, WP_069388628.1, WP_067719906.1, WP_069388541.1, WP_067713848.1, WP_069390162.1, WP_067716856.1, WP_069389707.1, WP_069388835.1, WP_082923705.1, BFG51_RS17490, WP_067711588.1, WP_069388860.1, WP_069389060.1, WP_067717556.1, WP_069388725.1, WP_067713845.1, WP_069390066.1, WP_069388786.1, WP_069388788.1, WP_083249796.1, WP_069388638.1, WP_069389271.1, WP_069389851.1, WP_069389786.1, WP_069390433.1, WP_083249766.1, WP_069389606.1, WP_083249737.1